Path2Models BMID000000140853: Nitrogen metabolism
Organism: Solibacter usitatus (strain Ellin6076)
21 reactions and 46 genes.
The model assigns no subsystems; reactions are grouped by the KEGG pathway of their KEGG reaction, so a group may be only a fragment of its pathway. Arrows are two-way because the pipeline did not curate directions.

1. L-Glutamate:ammonia ligase (ADP-forming), EC 6.3.1.2
   H(+) + L-glutamine zwitterion + ADP + phosphate <=> NH4(+) + ATP + L-glutamate  (intracellular)
   Genes: Acid_0067 or Acid_1901 or Acid_4831 or Acid_0446 or Acid_5408 or MetaCyc_GHSK_68_MONOMER or MetaCyc_GHSK_1924_MONOMER or MetaCyc_GHSK_4869_MONOMER
   KEGG R00253

2. L-Glutamate:NADP+ oxidoreductase (transaminating), EC 1.4.1.13
   H(+) + 2-oxoglutarate + L-glutamine zwitterion + NADPH <=> NADP(+) + 2 L-glutamate  (intracellular)
   Genes: Acid_3815 or Acid_3816 or Acid_7661 or Acid_0039 or Acid_0058 or Acid_4761 or Acid_7274 or Acid_0272 or Acid_4105 or Acid_4624 or Acid_5610 or MetaCyc_GHSK_7712_MONOMER
   KEGG R00114

3. L-glutamate:NAD+ oxidoreductase (transaminating), EC 1.4.1.14
   H(+) + NADH(2-) + 2-oxoglutarate + L-glutamine zwitterion <=> NAD(+) + 2 L-glutamate  (intracellular)
   Genes: Acid_3815 or Acid_3816 or Acid_7661 or Acid_0039 or Acid_0058 or Acid_4761 or Acid_7274 or Acid_0272 or Acid_4105 or Acid_4624 or Acid_5610 or MetaCyc_GHSK_3848_MONOMER or MetaCyc_GHSK_3849_MONOMER
   KEGG R00093

4. L-glutamate:NAD+ oxidoreductase (deaminating), EC 1.4.1.2, 1.4.1.3, 1.4.1.4
   H2O + NAD(+) + L-glutamate <=> H(+) + NADH(2-) + NH4(+) + 2-oxoglutarate  (intracellular)
   Genes: Acid_4761 or Acid_0039 or Acid_0058 or Acid_3815 or Acid_3816 or Acid_7274 or Acid_7661
   KEGG R00243

5. L-Glutamate:NADP+ oxidoreductase (deaminating), EC 1.4.1.13, 1.4.1.2, 1.4.1.3, 1.4.1.4
   H2O + NADP(+) + L-glutamate <=> H(+) + NH4(+) + 2-oxoglutarate + NADPH  (intracellular)
   Genes: Acid_4761 or Acid_0039 or Acid_0058 or Acid_3815 or Acid_3816 or Acid_7274 or Acid_7661 or MetaCyc_GHSK_40_MONOMER or MetaCyc_GHSK_7712_MONOMER
   KEGG R00248

6. NIRBD-RXN.c, EC 1.6.6.-, 1.7.1.4
   5 H(+) + 3 NADH(2-) + nitrite <=> NH4(+) + 2 H2O + 3 NAD(+)  (intracellular)
   Genes: Acid_0184 or Acid_0185
   KEGG R00787

7. nitrite:NAD+ oxidoreductase, EC 1.17.3.2, 1.7.1.1, 1.7.1.2
   H(+) + NADH(2-) + nitrate <=> nitrite + H2O + NAD(+)  (intracellular)
   Genes: Acid_2928 or MetaCyc_GHSK_2958_MONOMER
   KEGG R00794

8. nitrous-oxide:NAD+ oxidoreductase, EC 1.7.1.14, 1.7.2.5, 1.7.99.7
   H2O + dinitrogen oxide + NAD(+) <=> H(+) + NADH(2-) + 2 nitric oxide  (intracellular)
   Genes: Acid_2936
   KEGG R02492

9. nitrous-oxide:ferricytochrome-c oxidoreductase, EC 1.7.2.5
   H2O + 2 ferricytochrome c + dinitrogen oxide <=> 2 H(+) + 2 nitric oxide + 2 ferrocytochrome c  (intracellular)
   Genes: Acid_2936
   KEGG R00294

10. ammonia:ferricytochrome-c oxidoreductase, EC 1.7.2.2
   6 H(+) + nitrite + 6 ferrocytochrome c <=> NH4(+) + 2 H2O + 6 ferricytochrome c  (intracellular)
   Genes: Acid_0184 or Acid_0185
   KEGG R05712

11. Nitrite reductase (NAD(P)H), EC 1.7.1.4
   5 H(+) + nitrite + 3 NADPH <=> NH4(+) + 2 H2O + 3 NADP(+)  (intracellular)
   Genes: Acid_0184 or Acid_0185 or MetaCyc_GHSK_6480_MONOMER or MetaCyc_GHSK_186_MONOMER or MetaCyc_GHSK_187_MONOMER
   KEGG R00789

12. nitrite:NADP+ oxidoreductase, EC 1.7.1.1, 1.7.1.2, 1.7.1.3
   H(+) + nitrate + NADPH <=> nitrite + H2O + NADP(+)  (intracellular)
   Genes: Acid_2928
   KEGG R00796

13. nitrous-oxide:NADP+ oxidoreductase, EC 1.7.1.14, 1.7.2.5
   H2O + NADP(+) + dinitrogen oxide <=> H(+) + 2 nitric oxide + NADPH  (intracellular)
   Genes: Acid_2936
   KEGG R09446

14. R09808, EC 1.7.1.14
   dinitrogen oxide + dinitrogen <=> hydrogen azide + nitric oxide  (intracellular)
   Genes: Acid_2936
   KEGG R09808

15. R09809, EC 1.7.1.14
   H2O + dinitrogen oxide <=> NH4(+) + nitric oxide  (intracellular)
   Genes: Acid_2936
   KEGG R09809

16. Nitrile aminohydrolase, EC 3.5.5.1, 3.5.5.2, 3.5.5.5, 3.5.5.7
   2 H2O + a nitrile <=> NH4(+) + fatty acid anion  (intracellular)
   Genes: Acid_5967 or MetaCyc_GHSK_1570_MONOMER or MetaCyc_GHSK_2403_MONOMER or MetaCyc_GHSK_4520_MONOMER or MetaCyc_GHSK_6010_MONOMER or MetaCyc_GHSK_6789_MONOMER or MetaCyc_GHSK_7714_MONOMER
   KEGG R00540

17. Ammonia:ferredoxin oxidoreductase, EC 1.7.7.1
   7 H(+) + nitrite + 6 reduced ferredoxin <=> NH4(+) + 6 oxidized ferredoxin + 2 H2O  (intracellular)
   Genes: Acid_0184 or Acid_0185
   KEGG R00790

18. nitrite:ferredoxin oxidoreductase, EC 1.7.7.2
   nitrite + 2 oxidized ferredoxin + H2O <=> 2 reduced ferredoxin + nitrate  (intracellular)
   Genes: Acid_2928
   KEGG R00791

19. nitrite:acceptor oxidoreductase, EC 1.7.99.4
   nitrite + H2O + an oxidized electron acceptor <=> nitrate + AH2  (intracellular)
   Genes: Acid_2928
   KEGG R00798

20. Carbon-dioxide:ammonia ligase (ADP-forming,carbamate-phosphorylating), EC 6.3.4.16
   3 H(+) + carbamoyl phosphate(2-) + 2 ADP + phosphate <=> CO(2) + NH4(+) + H2O + 2 ATP  (intracellular)
   Genes: MetaCyc_GHSK_1881_MONOMER or MetaCyc_GHSK_2420_MONOMER or MetaCyc_GHSK_2421_MONOMER
   KEGG R00149

21. carbonate hydro-lyase (carbon-dioxide-forming), EC 1.6.5.4, 4.2.1.1
   H(+) + bicarbonate <=> CO(2) + H2O  (intracellular)
   Genes: Acid_1160 or Acid_5806 or Acid_5813 or MetaCyc_GHSK_5856_MONOMER or MetaCyc_GHSK_1172_MONOMER
   KEGG R00132, R10092